One subsystem of Selaginella_moellendorffii_SEED_model (dengxiao01/model_contorl), a genome-scale metabolic model of Selaginella moellendorffii: 9 reactions and 11 genes.
The model file names no subsystems; reactions are grouped by the subsystem or pathway that their identifiers have in BiGG, VMH, KEGG or MetaCyc, so a group may be only a fragment of its pathway.

1. ATP:dephospho-CoA 3'-phosphotransferase, EC 2.7.1.24
   ATP + Dephospho-CoA -> ADP + CoA + H+  (peroxisome_0)
   Genes: 414217

2. 5 10 Methylenetetrahydrofolate 3 methyl 2 oxobutanoate hydroxymethyltransferase, EC 2.1.2.11
   H2O + 3-Methyl-2-oxobutanoate + 5-10-Methylenetetrahydrofolate <-> Tetrahydrofolate + 2-Dehydropantoate  (cytosol_0)
   Genes: 81343 or 66137 or 173629

3. Pantoate NADP plus 2 oxidoreductase, EC 1.1.1.169
   NADP + Pantoate <-> NADPH + H+ + 2-Dehydropantoate  (cytosol_0)
   Genes: unknown gene

4. 5 10 Methylenetetrahydrofolate 3 methyl 2 oxobutanoate hydroxymethyltransferase m0, EC 2.1.2.11
   H2O + 3-Methyl-2-oxobutanoate + 5-10-Methylenetetrahydrofolate <-> Tetrahydrofolate + 2-Dehydropantoate  (mitochondria_0)
   Genes: 81343 or 66137 or 173629

5. ATP:pantothenate 4'-phosphotransferase, EC 2.7.1.33
   ATP + PAN -> ADP + H+ + 4-phosphopantothenate  (cytosol_0)
   Genes: 161467

6. 4 Phosphopantothenate L cysteine ligase, EC 6.3.2.5
   CTP + L-Cysteine + 4-phosphopantothenate -> PPi + CMP + 2 H+ + (R)-4'-Phosphopantothenoyl-L-cysteine  (cytosol_0)
   Genes: 96458 or 172589 or 57639

7. N-[(R)-4'-Phosphopantothenoyl]-L-cysteine carboxy-lyase, EC 4.1.1.36
   H+ + (R)-4'-Phosphopantothenoyl-L-cysteine -> CO2 + Phosphopantetheine  (cytosol_0)
   Genes: 97743

8. ATP:pantetheine-4'-phosphate adenylyltransferase, EC 2.7.7.3
   ATP + Phosphopantetheine <-> PPi + Dephospho-CoA  (cytosol_0)
   Genes: 432221 or 131418

9. ATP:dephospho-CoA 3'-phosphotransferase, EC 2.7.1.24
   ATP + Dephospho-CoA -> ADP + CoA + H+  (cytosol_0)
   Genes: 414217

Subsystem: Pantothenate and CoA biosynthesis